Galactose metabolism in Pseudoselenomonas ruminantium
Subsystem of 971.0 (lanl/friendlyNets), a genome-scale metabolic model of Pseudoselenomonas ruminantium. It holds 14 reactions and 18 genes.
The model file names no subsystems; reactions are grouped by the subsystem or pathway that their identifiers have in BiGG, VMH, KEGG or MetaCyc, so a group may be only a fragment of its pathway.

reaction | equation | compartment | EC | gene rule | PMID
ATP:D-tagatose-6-phosphate 1-phosphotransferase | D-Tagatose 6-phosphate + ATP → D-Tagatose 1,6-biphosphate + ADP + H+ | cytosol | 2.7.1.11, 2.7.1.144, 2.7.1.56 | SFA99170.1 or SFB02100.1 | -
UDPglucose 4-epimerase | UDP-glucose ⇌ UDP-galactose | cytosol | 5.1.3.2 | SFB05696.1 or SFB12164.1 or SFB08189.1 or SFA88413.1 or SFA90297.1 or SFB12057.1 | -
UDPglucose:alpha-D-galactose-1-phosphate uridylyltransferase | UDP-glucose + D-Galactose 1-phosphate ⇌ UDP-galactose + Glucose-1-phosphate | cytosol | 2.7.7.12 | SFA92233.1 or SFA90308.1 | -
Protein-N(pai)-phosphohistidine:sugar N(pai)-phosphotransferase | Dulcose + Protein N-pros-phosphohistidine ⇌ Galactitol 1-phosphate + Protein histidine | cytosol | 2.7.1.69 | SFA69101.1 or SFA69101.1 or SFA69101.1 | -
N-Acetyl-D-galactosamine 6-phosphate amidohydrolase | N-Acetyl-D-galactosamine 6-phosphate + H2O ⇌ D-Galactosamine 6-phosphate + Acetate | cytosol | 3.5.1.25 | SFA84943.1 | -
a-galactosidase (stachyose) | Stachyose + H2O → Galactose + Melitose | cytosol | 3.2.1.22 | SFA90234.1 | -
melibiose galactohydrolase | Melibiose + H2O ⇌ D-Glucose + Galactose | cytosol | 3.2.1.22 | SFA90234.1 | -
ATP:D-galactose 1-phosphotransferase | ATP + Galactose → ADP + H+ + D-Galactose 1-phosphate | cytosol | 2.7.1.6 | SFA90286.1 | -
UTP:alpha-D-galactose-1-phosphate uridylyltransferase | D-Galactose 1-phosphate + UTP → PPi + UDP-galactose | cytosol | 2.7.7.10 | SFA92233.1 or SFA90308.1 | -
Raffinose galactohydrolase | Melitose + H2O → Sucrose + Galactose | cytosol | 3.2.1.22 | SFA90234.1 | -
sucrose glucohydrolase | Sucrose + H2O → D-Glucose + D-Fructose | cytosol | 3.2.1.10, 3.2.1.20, 3.2.1.48 | SFB01308.1 or SFB12420.1 or SFB06825.1 | -
Raffinose fructohydrolase | H2O + Melitose → D-Fructose + Melibiose | cytosol | 3.2.1.26 | SFB12458.1 | -
rxn03838 | Manninotriose + H2O → Galactose + Melibiose | cytosol | 3.2.1.22 | SFA90234.1 | -
ATP:D-galactose 1-phosphotransferase | alpha-D-Galactose + ATP → ADP + H+ + D-Galactose 1-phosphate | cytosol | 2.7.1.6 | - | -

Genes: SFA99170.1, SFB02100.1, SFB05696.1, SFB12164.1, SFB08189.1, SFA88413.1, SFA90297.1, SFB12057.1, SFB01308.1, SFB12420.1, SFB06825.1, SFA69101.1, SFA90234.1, SFA92233.1, SFA90308.1, SFA84943.1, SFB12458.1, SFA90286.1